BiGGr 562_13557: Cofactor and Prosthetic Group Biosynthesis
Organism: Escherichia coli (genome 562.13557)
145 reactions and 133 genes.
The model file names no subsystems; reactions are grouped by the subsystem or pathway that their identifiers have in BiGG, VMH, KEGG or MetaCyc, so a group may be only a fragment of its pathway.

1. 3,4-Dihydroxy-2-butanone-4-phosphate synthase, EC 4.1.99.12
   D-ribulose 5-phosphate(2-) -> (2S)-2-hydroxy-3-oxobutyl phosphate(2-) + formate + hydron  (cytosol)
   Genes: CEFGEMMK_03827
   Rhea 18457

2. 5-amino-6-(5-phosphoribosylamino)uracil reductase, EC 1.1.1.193
   5-amino-6-(5-phospho-D-ribosylamino)uracil(2-) + hydron + NADPH(4-) -> 5-amino-6-(5-phosphoribitylamino)uracil(2-) + NADP(3-)  (cytosol)
   Genes: CEFGEMMK_00449
   Rhea 17845

3. pyrimidine phosphatase, EC 3.1.3.-, 3.1.3.104
   5-amino-6-(5-phosphoribitylamino)uracil(2-) + H2O -> 5-amino-6-(D-ribitylamino)uracil + phosphate  (cytosol)
   Genes: CEFGEMMK_00920 or CEFGEMMK_04712
   Rhea 25197

4. glutathione oxidoreductase, EC 1.8.1.7
   glutathione disulfide(2-) + hydron + NADPH(4-) <-> 2 glutathionate(1-) + NADP(3-)  (cytosol)
   Genes: CEFGEMMK_04284
   Rhea 11740

5. formaldehyde glutathione ligase (spontaneous), EC 4.4.1.22
   formaldehyde + glutathionate(1-) <-> S-(hydroxymethyl)glutathione(1-)  (cytosol)
   Genes: none (spontaneous)
   Rhea 22488

6. formaldehyde dehydrogenase, EC 1.1.1, 1.1.1.284
   S-(hydroxymethyl)glutathione(1-) + NAD(1-) <-> S-formylglutathionate(1-) + hydron + NADH(2-)  (cytosol)
   Genes: CEFGEMMK_00393
   Rhea 19985

7. S-Formylglutathione hydralase, EC 3.1.2.12
   S-formylglutathionate(1-) + H2O -> formate + glutathionate(1-) + hydron  (cytosol)
   Genes: CEFGEMMK_02930 or CEFGEMMK_00392
   Rhea 14961

8. coproporphyrinogen oxidase (O2 required), EC 1.3.3.3
   coproporphyrinogen III(4-) + 2 hydron + dioxygen -> 2 CO2 + 2 H2O + protoporphyrinogen(2-)  (cytosol)
   Genes: CEFGEMMK_03200
   Rhea 18257

9. protoporphyrinogen oxidase (aerobic), EC 1.3.3.4
   1.5 dioxygen + protoporphyrinogen(2-) -> 3 H2O + protoporphyrinate  (cytosol)
   Genes: CEFGEMMK_04749

10. Ferrochelatase, EC 4.99.1.1
   iron(2+) + protoporphyrinate -> 2 hydron + ferroheme b(2-)  (cytosol)
   Genes: CEFGEMMK_00510 or CEFGEMMK_03195 or CEFGEMMK_01204
   Rhea 22584

11. uroporphyrinogen decarboxylase (uroporphyrinogen III), EC 4.1.1.37
   4 hydron + uroporphyrinogen III(8-) -> 4 CO2 + coproporphyrinogen III(4-)  (cytosol)
   Genes: CEFGEMMK_04911
   Rhea 19865

12. Oxygen Independent coproporphyrinogen-III oxidase, EC 1.3.98.3, 1.3.99.22
   2 (S)-S-adenosyl-L-methionine + coproporphyrinogen III(4-) -> 2 CO2 + 2 5'-deoxyadenosine + 2 L-methionine + protoporphyrinogen(2-)  (cytosol)
   Genes: CEFGEMMK_04766

13. 5'-deoxyadenosine nuclosidase
   5'-deoxyadenosine + H2O -> 5-deoxy-D-ribose + adenine  (cytosol)
   Genes: CEFGEMMK_00157

14. protoporphyrinogen oxidase (anaerobic), EC 1.3.3.4
   3 fumarate(2-) + protoporphyrinogen(2-) -> protoporphyrinate + 3 succinate(2-)  (cytosol)
   Genes: CEFGEMMK_04749

15. thiamine-phosphate diphosphorylase, EC 2.5.1.3
   4-amino-2-methyl-5-diphosphonatooxymethylpyrimidine(3-) + 4-methyl-5-(2-phosphonatooxyethyl)thiazole(2-) + hydron -> diphosphate(3-) + thiamine(1+) monophosphate(2-)  (cytosol)
   Genes: CEFGEMMK_04907
   Rhea 22328

16. (L-seryl)adenylate synthase
   ATP(4-) + hydron + L-serine <-> diphosphate(3-) + L-seryl-AMP  (cytosol)
   Genes: CEFGEMMK_00609
   Rhea 28570

17. enterochelin synthase
   3 2,3-dihydroxybenzoyl 5'-adenylate(1-) + 3 L-seryl-AMP -> 6 adenosine 5'-monophosphate(2-) + enterobactin + 9 hydron  (cytosol)
   Genes: CEFGEMMK_00605
   Rhea 28566

18. phosphopantothenoylcysteine decarboxylase, EC 4.1.1.36
   N-[(R)-4-phosphonatopantothenoyl]-L-cysteinate(3-) + hydron -> CO2 + D-pantetheine 4'-phosphate(2-)  (cytosol)
   Genes: CEFGEMMK_04437
   Rhea 16793

19. pantetheine-phosphate adenylyltransferase, EC 2.7.7.3
   ATP(4-) + hydron + D-pantetheine 4'-phosphate(2-) -> 3'-dephospho-CoA(2-) + diphosphate(3-)  (cytosol)
   Genes: CEFGEMMK_04432
   Rhea 19801

20. dephospho-CoA kinase, EC 2.7.1.24
   ATP(4-) + 3'-dephospho-CoA(2-) -> ADP(3-) + coenzyme A(4-) + hydron  (cytosol)
   Genes: CEFGEMMK_00102
   Rhea 18245

21. ThDP adenylyl transferase, EC 2.7.7
   ADP(3-) + hydron + thiamine(1+) diphosphate(3-) -> adenosine thiamine triphosphate(2-) + phosphate  (cytosol)
   Rhea 35243

22. o-succinylbenzoate-CoA ligase, EC 6.2.1.26
   ATP(4-) + coenzyme A(4-) + 2-succinatobenzoate -> adenosine 5'-monophosphate(2-) + diphosphate(3-) + 4-(2-carboxyphenyl)-4-oxobutanoyl-CoA(5-)  (cytosol)
   Genes: CEFGEMMK_03035
   Rhea 17009

23. 1,4-dihydroxy-2-napthoyl-CoA synthase
   hydron + 4-(2-carboxyphenyl)-4-oxobutanoyl-CoA(5-) -> 1,4-dihydroxy-2-naphthoyl-CoA(4-) + H2O  (cytosol)
   Genes: CEFGEMMK_03037
   Rhea 26562

24. 1,4-dihydroxy-2-napthoyl-CoA thioesterase
   1,4-dihydroxy-2-naphthoyl-CoA(4-) + H2O -> coenzyme A(4-) + 1,4-dihydroxy-2-naphthoate + hydron  (cytosol)
   Genes: CEFGEMMK_02245
   Rhea 26309

25. 1,4-dihydroxy-2-naphthoate octaprenyltransferase, EC 2.5.1.74
   1,4-dihydroxy-2-naphthoate + hydron + all-trans-octaprenyl diphosphate(3-) -> 2-demethylmenaquinol-8 + CO2 + diphosphate(3-)  (cytosol)
   Genes: CEFGEMMK_04839
   Rhea 30099

26. S-adenosylmethione:2-demthylmenaquinole methyltransferase (menaquinone 8), EC 2.1.1.163
   2-demethylmenaquinol-8 + (S)-S-adenosyl-L-methionine -> S-adenosyl-L-homocysteine zwitterion + hydron + menaquinol-8  (cytosol)
   Genes: CEFGEMMK_04734

27. nicotinamide-nucleotide adenylyltransferase, EC 2.7.7.1, 2.7.7.18
   ATP(4-) + hydron + NMN(-) -> NAD(1-) + diphosphate(3-)  (cytosol)
   Genes: CEFGEMMK_05316 or CEFGEMMK_00662
   Rhea 21360

28. NAD kinase, EC 2.7.1.23
   ATP(4-) + NAD(1-) -> ADP(3-) + hydron + NADP(3-)  (cytosol)
   Genes: CEFGEMMK_03375
   Rhea 18629

29. 2,3-dihydro-2,3-dihydroxybenzoate dehydrogenase, EC 1.3.1.28
   2,3-dihydroxy-2,3-dihydrobenzoate + NAD(1-) <-> 2,3-dihydroxybenzoate + hydron + NADH(2-)  (cytosol)
   Genes: CEFGEMMK_00619

30. 2,3-dihydroxybenzoate adenylate synthase, EC 2.7.7.58
   2,3-dihydroxybenzoate + ATP(4-) + hydron -> 2,3-dihydroxybenzoyl 5'-adenylate(1-) + diphosphate(3-)  (cytosol)
   Genes: CEFGEMMK_00617
   Rhea 20229

31. 1-deoxy-D-xylulose 5-phosphate synthase, EC 2.2.1.7
   glyceraldehyde 3-phosphate(2-) + hydron + pyruvate -> CO2 + 1-deoxy-D-xylulose 5-phosphate(2-)  (cytosol)
   Genes: CEFGEMMK_00456

32. 1-deoxy-D-xylulose reductoisomerase, EC 1.1.1.267
   1-deoxy-D-xylulose 5-phosphate(2-) + hydron + NADPH(4-) -> 2-C-methyl-D-erythritol 4-phosphate(2-) + NADP(3-)  (cytosol)
   Genes: CEFGEMMK_00169
   Rhea 13717

33. 2-C-methyl-D-erythritol 4-phosphate cytidylyltransferase, EC 2.7.7.60
   2-C-methyl-D-erythritol 4-phosphate(2-) + CTP(4-) + hydron -> 4-CDP-2-C-methyl-D-erythritol(2-) + diphosphate(3-)  (cytosol)
   Genes: CEFGEMMK_03506
   Rhea 13429

34. 4-(cytidine 5'-diphospho)-2-C-methyl-D-erythritol kinase, EC 2.7.1.148
   4-CDP-2-C-methyl-D-erythritol(2-) + ATP(4-) -> 4-CDP-2-C-methyl-D-erythritol 2-phosphate(4-) + ADP(3-) + hydron  (cytosol)
   Genes: CEFGEMMK_01621
   Rhea 18437

35. 2-C-methyl-D-erythritol 2,4-cyclodiphosphate synthase, EC 4.6.1.12
   4-CDP-2-C-methyl-D-erythritol 2-phosphate(4-) -> 2-C-methyl-D-erythritol 2,4-cyclic diphosphate(2-) + cytidine 5'-monophosphate(2-)  (cytosol)
   Genes: CEFGEMMK_03505
   Rhea 23864

36. nicotinate-nucleotide diphosphorylase (carboxylating), EC 2.4.2.19
   2 hydron + 5-O-phosphonato-alpha-D-ribofuranosyl diphosphate(5-) + quinolinate(2-) -> CO2 + nicotinate D-ribonucleotide(2-) + diphosphate(3-)  (cytosol)
   Genes: CEFGEMMK_00107
   Rhea 12733

37. Nicotinate-nucleotide dimethylbenzimidazole phosphoribosyltransferase, EC 2.4.2.21
   5,6-dimethylbenzimidazole + nicotinate D-ribonucleotide(2-) -> alpha-ribazole 5'-phosphate(2-) + hydron + nicotinate  (cytosol)
   Genes: CEFGEMMK_02643
   Rhea 11196

38. alpha-ribazole 5-phosphate phosphatase, EC 3.1.3.73
   alpha-ribazole 5'-phosphate(2-) + H2O -> phosphate + alpha-ribazole  (cytosol)
   Genes: CEFGEMMK_00661
   Rhea 24456

39. Adenosylcobalamin 5'-phosphate synthase, EC 2.7.8.26
   adenosylcobinamide guanosyl diphosphate(1-) + alpha-ribazole -> cobamamide + guanosine 5'-monophosphate(2-) + hydron  (cytosol)
   Genes: CEFGEMMK_02644
   Rhea 16049

40. cob(I)alamin adenosyltransferase, EC 2.5.1.17
   ATP(4-) + cob(I)alamin(1-) + hydron <-> cobamamide + triphosphate(4-)  (cytosol)
   Genes: CEFGEMMK_02048

41. Cobinamide adenyltransferase, EC 2.5.1.17
   ATP(4-) + cobinamide + hydron <-> adenosylcobinamide + triphosphate(4-)  (cytosol)
   Genes: CEFGEMMK_02048

42. Adenosyl cobinamide kinase, EC 2.7.1.156
   adenosylcobinamide + ATP(4-) -> adenosylcobinamide phosphate(1-) + ADP(3-) + hydron  (cytosol)
   Genes: CEFGEMMK_02645
   Rhea 15769

43. Adenosyl cobinamide phosphate guanyltransferase, EC 2.7.7.62
   adenosylcobinamide phosphate(1-) + GTP(4-) + hydron -> adenosylcobinamide guanosyl diphosphate(1-) + diphosphate(3-)  (cytosol)
   Genes: CEFGEMMK_02645
   Rhea 22712

44. Octaprenyl-hydroxybenzoate decarboxylase, EC 4.1.1.98
   4-hydroxy-3-octaprenylbenzoate + hydron -> 2-octaprenylphenol + CO2  (cytosol)
   Genes: CEFGEMMK_03082 and CEFGEMMK_03498
   Rhea 27778

45. 2-Octaprenylphenol hydroxylase (anaerobic)
   2-octaprenylphenol + 2 ATP(4-) + 3 H2O + NAD(1-) -> 3-(all-trans-octaprenyl)benzene-1,2-diol + 2 ADP(3-) + 3 hydron + NADH(2-) + 2 phosphate  (cytosol)

46. 2-octaprenyl-6-hydroxyphenol methylase, EC 2.1.1.222
   3-(all-trans-octaprenyl)benzene-1,2-diol + (S)-S-adenosyl-L-methionine -> 2-methoxy-6-(all-trans-octaprenyl)phenol + S-adenosyl-L-homocysteine zwitterion + hydron  (cytosol)
   Genes: CEFGEMMK_03002

47. 2-octaprenyl-6-methoxyphenol hydroxylase (NADPH)
   2-methoxy-6-(all-trans-octaprenyl)phenol + hydron + NADPH(4-) + dioxygen -> 6-methoxy-2-octaprenylhydroquinone + H2O + NADP(3-)  (cytosol)
   Genes: CEFGEMMK_03693
   Rhea 29407

48. 2-Octaprenyl-6-methoxy-benzoquinol methylase, EC 2.1.1.201
   6-methoxy-2-octaprenylhydroquinone + (S)-S-adenosyl-L-methionine -> 5-methoxy-2-methyl-3-octaprenylhydroquinone + S-adenosyl-L-homocysteine zwitterion + hydron  (cytosol)
   Genes: CEFGEMMK_04734

49. 2-Octaprenyl-3-methyl-6-methoxy-1,4-benzoquinol hydroxylase (anaerobic)
   5-methoxy-2-methyl-3-octaprenylhydroquinone + 2 ATP(4-) + 3 H2O + NAD(1-) -> 3-demethylubiquinol-8 + 2 ADP(3-) + 3 hydron + NADH(2-) + 2 phosphate  (cytosol)

50. 3-Dimethylubiquinonol 3-methyltransferase, EC 2.1.1.64
   3-demethylubiquinol-8 + (S)-S-adenosyl-L-methionine -> S-adenosyl-L-homocysteine zwitterion + hydron + ubiquinol-8  (cytosol)
   Genes: CEFGEMMK_03002

51. 1-hydroxy-2-methyl-2-(E)-butenyl 4-diphosphate reductase (dmpp), EC 1.17.1.2
   (2E)-4-hydroxy-3-methylbut-2-enyl diphosphate(3-) + hydron + NADH(2-) -> prenyl diphosphate(3-) + H2O + NAD(1-)  (cytosol)
   Genes: CEFGEMMK_00028

52. dimethylallyltranstransferase, EC 2.5.1.1
   prenyl diphosphate(3-) + isopentenyl diphosphate(3-) -> geranyl diphosphate(3-) + diphosphate(3-)  (cytosol)
   Genes: CEFGEMMK_00457
   Rhea 22408

53. geranyltranstransferase, EC 2.5.1.10
   geranyl diphosphate(3-) + isopentenyl diphosphate(3-) -> 2-trans,6-trans-farnesyl diphosphate(3-) + diphosphate(3-)  (cytosol)
   Genes: CEFGEMMK_00457
   Rhea 19361

54. Undecaprenyl diphosphate synthase, EC 2.5.1, 2.5.1.31, 2.5.1.
   2-trans,6-trans-farnesyl diphosphate(3-) + 8 isopentenyl diphosphate(3-) -> 8 diphosphate(3-) + ditrans,polycis-undecaprenyl diphosphate(3-)  (cytosol)
   Genes: CEFGEMMK_00170
   Rhea 27551

55. Octaprenyl pyrophosphate synthase, EC 2.5.1.90
   2-trans,6-trans-farnesyl diphosphate(3-) + 5 isopentenyl diphosphate(3-) -> all-trans-octaprenyl diphosphate(3-) + 5 diphosphate(3-)  (cytosol)
   Genes: CEFGEMMK_03967
   Rhea 27798

56. Hydroxybenzoate octaprenyltransferase, EC 2.5.1.39
   4-hydroxybenzoate + all-trans-octaprenyl diphosphate(3-) -> 4-hydroxy-3-octaprenylbenzoate + diphosphate(3-)  (cytosol)
   Genes: CEFGEMMK_04963
   Rhea 27782

57. isopentenyl-diphosphate D-isomerase, EC 5.3.3.2
   isopentenyl diphosphate(3-) <-> prenyl diphosphate(3-)  (cytosol)
   Genes: CEFGEMMK_03676
   Rhea 23284

58. NAD nucleosidase, EC 3.2.2.5, 3.2.2.6, 3.5.1.-
   H2O + NAD(1-) -> ADP-D-ribose(2-) + hydron + nicotinamide  (cytosol)
   Rhea 16301

59. 1-hydroxy-2-methyl-2-(E)-butenyl 4-diphosphate reductase (ipdp), EC 1.17.1.2
   (2E)-4-hydroxy-3-methylbut-2-enyl diphosphate(3-) + hydron + NADH(2-) -> H2O + isopentenyl diphosphate(3-) + NAD(1-)  (cytosol)
   Genes: CEFGEMMK_00028

60. Pyridoxine 5'-phosphate synthase
   1-deoxy-D-xylulose 5-phosphate(2-) + NAD(1-) + 4-(phosphonatooxy)-L-threonine(2-) -> CO2 + 2 H2O + hydron + NADH(2-) + pyridoxine 5'-phosphate(2-) + phosphate  (cytosol)
   Genes: CEFGEMMK_03327 and CEFGEMMK_00054

61. diaminohydroxyphosphoribosylaminopryrimidine deaminase (25drapp), EC 3.5.4.26
   2,5-diamino-6-(1-D-ribosylamino)pyrimidin-4(3H)-one 5'-phosphate(2-) + H2O + hydron -> 5-amino-6-(5-phospho-D-ribosylamino)uracil(2-) + ammonium  (cytosol)
   Genes: CEFGEMMK_00449

62. aspartate 1-decarboxylase, EC 4.1.1.11, 4.1.1.15
   L-aspartate(1-) + hydron -> beta-alanine + CO2  (cytosol)
   Genes: CEFGEMMK_00129
   Rhea 19497

63. pantothenate synthase, EC 6.3.2.1
   beta-alanine + ATP(4-) + (R)-pantoate -> adenosine 5'-monophosphate(2-) + hydron + (R)-pantothenate + diphosphate(3-)  (cytosol)
   Genes: CEFGEMMK_00131
   Rhea 10912

64. Biotin sulfoxide reductase, EC 1.-.-.-
   biotinate sulfoxide(1-) + hydron + NADPH(4-) -> biotinate + H2O + NADP(3-)  (cytosol)
   Genes: CEFGEMMK_04355
   Rhea 30535

65. NADP phosphatase, EC 3.1.3.-, 3.1.3.1, 3.1.3.2
   H2O + NADP(3-) -> NAD(1-) + phosphate  (cytosol)
   Rhea 28050

66. Erythrose 4-phosphate dehydrogenase, EC 1.2.1.72
   D-erythrose 4-phosphate(2-) + H2O + NAD(1-) <-> 4-O-phosphonato-D-erythronate(3-) + 2 hydron + NADH(2-)  (cytosol)
   Genes: CEFGEMMK_03712 or CEFGEMMK_02343 or CEFGEMMK_01935
   Rhea 12056

67. Erythronate 4-phosphate (4per) dehydrogenase, EC 1.1.1.290
   4-O-phosphonato-D-erythronate(3-) + NAD(1-) <-> hydron + NADH(2-) + (R)-3-hydroxy-2-oxo-4-(phosphonatoooxy)butanoate  (cytosol)
   Genes: CEFGEMMK_03091
   Rhea 18829

68. Biotin sulfoxide reductase
   biotinate sulfoxide(1-) + hydron + NADH(2-) -> biotinate + H2O + NAD(1-)  (cytosol)
   Genes: CEFGEMMK_04355
   Rhea 30531

69. pyridoxine 5'-phosphate oxidase (anaerboic
   NAD(1-) + pyridoxine 5'-phosphate(2-) -> hydron + NADH(2-) + pyridoxal 5'-phosphate(2-)  (cytosol)

70. flavin reductase, EC 1.5.1.30, 1.5.1.41
   hydron + NADPH(4-) + riboflavin -> NADP(3-) + 1,5-dihydroriboflavin  (cytosol)
   Genes: CEFGEMMK_04743 or (CEFGEMMK_03524 and CEFGEMMK_03523)
   Rhea 19377

71. dihydrofolate reductase, EC 1.5.1.3
   dihydrofolate(2-) + hydron + NADPH(4-) <-> NADP(3-) + (6S)-5,6,7,8-tetrahydrofolate(2-)  (cytosol)
   Genes: CEFGEMMK_02160 or CEFGEMMK_00048
   Rhea 15009

72. 2-dehydropantoate 2-reductase, EC 1.1.1.169
   2-dehydropantoate + hydron + NADPH(4-) -> NADP(3-) + (R)-pantoate  (cytosol)
   Genes: CEFGEMMK_00461 or CEFGEMMK_04670
   Rhea 16233

73. flavin reductase (NAD), EC 1.5.1.36, 1.5.1.41
   hydron + NADH(2-) + riboflavin -> NAD(1-) + 1,5-dihydroriboflavin  (cytosol)
   Genes: CEFGEMMK_04743
   Rhea 31455

74. 7-cyano-7-deazaguanine reductase, EC 1.7.1.13
   3 hydron + 2 NADPH(4-) + 7-cyano-7-deazaguanine -> 2 NADP(3-) + 7-ammoniomethyl-7-deazaguanine  (cytosol)
   Genes: CEFGEMMK_05111
   Rhea 13409

75. 7-deaza-7-carboxyguanine synthase, EC 4.3.99.3
   5,6,7,8-tetrahydropterin-6-carboxylate + hydron -> 7-carboxylato-7-deazaguanine + ammonium  (cytosol)
   Rhea 27974

76. 7-cyano-7-carbaguanine synthase, EC 6.3.4.20
   ATP(4-) + 7-carboxylato-7-deazaguanine + ammonium -> ADP(3-) + H2O + hydron + phosphate + 7-cyano-7-deazaguanine  (cytosol)
   Genes: CEFGEMMK_00480
   Rhea 27982

77. Dihydromonapterin reductase
   7,8-dihydromonapterin + hydron + NADPH(4-) -> NADP(3-) + tetrahydromonapterin  (cytosol)
   Genes: CEFGEMMK_02160

78. 2-succinyl-5-enolpyruvyl-6-hydroxy-3-cyclohexene-1-carboxylate synthase, EC 2.2.1.9
   2-oxoglutarate(2-) + hydron + isochorismate(2-) -> (1R,2S,5S,6S)-2-(3-carboxylatopropanoyl)-5-[(1-carboxylatovinyl)oxy]-6-hydroxycyclohex-3-ene-1-carboxylate + CO2  (cytosol)
   Genes: CEFGEMMK_03039
   Rhea 25593

79. 2-succinyl-6-hydroxy-2,4-cyclohexadiene 1-carboxylate synthase, EC 4.2.99.20
   (1R,2S,5S,6S)-2-(3-carboxylatopropanoyl)-5-[(1-carboxylatovinyl)oxy]-6-hydroxycyclohex-3-ene-1-carboxylate -> (1R,6R)-2-(3-carboxylatopropanoyl)-6-hydroxycyclohexa-2,4-diene-1-carboxylate + pyruvate  (cytosol)
   Genes: CEFGEMMK_03038
   Rhea 25597

80. O-succinylbenzoate-CoA synthase, EC 4.2.1.113
   (1R,6R)-2-(3-carboxylatopropanoyl)-6-hydroxycyclohexa-2,4-diene-1-carboxylate -> H2O + 2-succinatobenzoate  (cytosol)
   Genes: CEFGEMMK_03036
   Rhea 10196

81. 2-Octaprenyl-3-methyl-6-methoxy-1,4-benzoquinol hydroxylase (NADPHl)
   5-methoxy-2-methyl-3-octaprenylhydroquinone + hydron + NADPH(4-) + dioxygen -> 3-demethylubiquinol-8 + H2O + NADP(3-)  (cytosol)
   Genes: CEFGEMMK_00686

82. 2-Octaprenylphenol hydroxylase (NADPH)
   2-octaprenylphenol + hydron + NADPH(4-) + dioxygen -> 3-(all-trans-octaprenyl)benzene-1,2-diol + H2O + NADP(3-)  (cytosol)
   Genes: CEFGEMMK_03692
   Rhea 27790

83. alanine transaminase
   L-alanine + pyridoxal 5'-phosphate(2-) -> pyridoxamine 5'-phosphate(1-) + pyruvate  (cytosol)
   Genes: CEFGEMMK_00951 or CEFGEMMK_03314
   Rhea 30023

84. pyridoxamine 5'-phosphate oxidase, EC 1.4.3.5
   H2O + dioxygen + pyridoxamine 5'-phosphate(1-) -> hydrogen peroxide + ammonium + pyridoxal 5'-phosphate(2-)  (cytosol)
   Genes: CEFGEMMK_02196
   Rhea 15817

85. D-alanine transaminase
   D-alanine + pyridoxal 5'-phosphate(2-) -> pyridoxamine 5'-phosphate(1-) + pyruvate  (cytosol)
   Genes: CEFGEMMK_03314 or CEFGEMMK_00951
   Rhea 28562

86. hypothetical enyme, EC 3.1.3.74
   H2O + pyridoxamine 5'-phosphate(1-) -> phosphate + pyridoxaminium(1+)  (cytosol)
   Rhea 25135

87. Pyridoxal 5-phosphate phosphatase, EC 3.1.3.74
   H2O + pyridoxal 5'-phosphate(2-) -> phosphate + pyridoxal  (cytosol)
   Genes: CEFGEMMK_00482 or CEFGEMMK_04727 or CEFGEMMK_00790 or CEFGEMMK_00695
   Rhea 20533

88. O-Phospho-4-hydroxy-L-threonine:2-oxoglutarate aminotransferase, EC 2.6.1.52
   L-glutamate(1-) + (R)-3-hydroxy-2-oxo-4-(phosphonatoooxy)butanoate <-> 2-oxoglutarate(2-) + 4-(phosphonatooxy)-L-threonine(2-)  (cytosol)
   Genes: CEFGEMMK_01025
   Rhea 16573

89. pantothenate kinase, EC 2.7.1.33
   ATP(4-) + (R)-pantothenate -> (R)-4'-phosphonatopantothenate(3-) + ADP(3-) + hydron  (cytosol)
   Genes: CEFGEMMK_04888
   Rhea 16373

90. Pyridoxine 5-phosphate phosphatase, EC 3.1.3.74
   H2O + pyridoxine 5'-phosphate(2-) -> phosphate + pyridoxine  (cytosol)
   Genes: CEFGEMMK_00790
   Rhea 25112

91. pyridoxine kinase, EC 2.7.1.35
   ATP(4-) + pyridoxine -> ADP(3-) + hydron + pyridoxine 5'-phosphate(2-)  (cytosol)
   Genes: CEFGEMMK_03183
   Rhea 25108

92. pyridoxine 5'-phosphate oxidase, EC 1.4.3.5
   dioxygen + pyridoxine 5'-phosphate(2-) -> hydrogen peroxide + pyridoxal 5'-phosphate(2-)  (cytosol)
   Genes: CEFGEMMK_02196
   Rhea 15149

93. nicotinamidase, EC 3.5.1.19
   H2O + nicotinamide -> nicotinate + ammonium  (cytosol)
   Genes: CEFGEMMK_02329
   Rhea 14545

94. nicotinic acid mononucleotide pyrophosphorylase, EC 6.3.4.21
   ATP(4-) + H2O + nicotinate + 5-O-phosphonato-alpha-D-ribofuranosyl diphosphate(5-) -> ADP(3-) + nicotinate D-ribonucleotide(2-) + phosphate + diphosphate(3-)  (cytosol)
   Genes: CEFGEMMK_01049
   Rhea 36163

95. thiazole phosphate synthesis
   ATP(4-) + L-cysteine zwitterion + 1-deoxy-D-xylulose 5-phosphate(2-) + L-tyrosine -> p-hydroxybenzyl alcohol + 4-methyl-5-(2-phosphonatooxyethyl)thiazole(2-) + L-alanine + adenosine 5'-monophosphate(2-) + CO2 + H2O + hydron + diphosphate(3-)  (cytosol)
   Genes: CEFGEMMK_03882

96. triphosphoribosyl-dephospho-CoA synthase, EC 2.4.2.52
   ATP(4-) + 3'-dephospho-CoA(2-) -> 2'-(5-triphosphoribosyl)-3'-dephospho-CoA(6-) + adenine  (cytosol)
   Genes: CEFGEMMK_00637
   Rhea 15117

97. thiamine-phosphate kinase, EC 2.7.4.16
   ATP(4-) + thiamine(1+) monophosphate(2-) -> ADP(3-) + thiamine(1+) diphosphate(3-)  (cytosol)
   Genes: CEFGEMMK_00452
   Rhea 15913

98. thiamin pyrophosphatase, EC 3.6.1, 3.6.1.-, 3.6.1.15
   H2O + thiamine(1+) diphosphate(3-) -> hydron + phosphate + thiamine(1+) monophosphate(2-)  (cytosol)
   Genes: CEFGEMMK_01516
   Rhea 27998

99. riboflavin synthase, EC 2.5.1.9
   2 6,7-dimethyl-8-(1-D-ribityl)lumazine -> 5-amino-6-(D-ribitylamino)uracil + riboflavin  (cytosol)
   Genes: CEFGEMMK_02221
   Rhea 20772

100. hydroxymethylpyrimidine kinase (ATP), EC 2.7.1.49
   4-amino-5-hydroxymethyl-2-methylpyrimidine + ATP(4-) -> 4-amino-2-methyl-5-phosphonatooxymethylpyrimidine(2-) + ADP(3-) + hydron  (cytosol)
   Genes: CEFGEMMK_02797 or CEFGEMMK_03183
   Rhea 23096

101. phosphomethylpyrimidine kinase, EC 2.7.4.7
   4-amino-2-methyl-5-phosphonatooxymethylpyrimidine(2-) + ATP(4-) -> 4-amino-2-methyl-5-diphosphonatooxymethylpyrimidine(3-) + ADP(3-)  (cytosol)
   Genes: CEFGEMMK_02797
   Rhea 19893

102. 2-Methyl-4-amino-5-hydroxymethylpyrimidine diphosphatase
   4-amino-2-methyl-5-diphosphonatooxymethylpyrimidine(3-) + H2O -> 4-amino-2-methyl-5-phosphonatooxymethylpyrimidine(2-) + hydron + phosphate  (cytosol)
   Genes: CEFGEMMK_00482 or CEFGEMMK_01516
   Rhea 27914

103. isochorismate synthase, EC 5.4.4.2
   chorismate(2-) <-> isochorismate(2-)  (cytosol)
   Genes: CEFGEMMK_03040
   Rhea 18985

104. isochorismatase, EC 3.3.2.1
   H2O + isochorismate(2-) -> 2,3-dihydroxy-2,3-dihydrobenzoate + pyruvate  (cytosol)
   Genes: CEFGEMMK_00618

105. glutamate-1-semialdehyde aminotransferase, EC 5.4.3.8
   (S)-4-amino-5-oxopentanoic acid <-> 5-aminolevulinic acid  (cytosol)
   Genes: CEFGEMMK_00152
   Rhea 14265

106. porphobilinogen synthase, EC 4.2.1.24
   2 5-aminolevulinic acid -> 2 H2O + hydron + porphobilinogen(1-)  (cytosol)
   Genes: CEFGEMMK_00405
   Rhea 24064

107. hydroxymethylbilane synthase, EC 2.5.1.61, 4.3.1.8
   H2O + 4 porphobilinogen(1-) -> preuroporphyrinogen(8-) + 4 ammonium  (cytosol)
   Genes: CEFGEMMK_04705
   Rhea 13185

108. uroporphyrinogen-III synthase, EC 4.2.1.75
   preuroporphyrinogen(8-) -> H2O + uroporphyrinogen III(8-)  (cytosol)
   Genes: CEFGEMMK_04704
   Rhea 18965

109. uroporphyrinogen methyltransferase, EC 2.1.1.107
   2 (S)-S-adenosyl-L-methionine + uroporphyrinogen III(8-) -> 2 S-adenosyl-L-homocysteine zwitterion + precorrin-2(7-) + hydron  (cytosol)
   Genes: CEFGEMMK_04130

110. 4-amino-4-deoxychorismate synthase, EC 2.6.1.85
   chorismate(2-) + L-glutamine -> 4-amino-4-deoxychorismate(1-) + L-glutamate(1-)  (cytosol)
   Genes: CEFGEMMK_02375 and CEFGEMMK_04122
   Rhea 11672

111. 4-aminobenzoate synthase, EC 4.1.3.38
   4-amino-4-deoxychorismate(1-) -> 4-aminobenzoate + hydron + pyruvate  (cytosol)
   Genes: CEFGEMMK_01398 or CEFGEMMK_04962
   Rhea 16201

112. dihydropteroate synthase, EC 2.5.1.15
   4-aminobenzoate + (2-amino-4-hydroxy-7,8-dihydropteridin-6-yl)methyl diphosphate(3-) -> 7,8-dihydropteroate + diphosphate(3-)  (cytosol)
   Genes: CEFGEMMK_03957

113. dihydrofolate synthase, EC 6.3.2.12, 6.3.2.17
   ATP(4-) + 7,8-dihydropteroate + L-glutamate(1-) -> ADP(3-) + dihydrofolate(2-) + hydron + phosphate  (cytosol)
   Genes: CEFGEMMK_03086
   Rhea 23584

114. p-aminobenzoyl-glutamate hydrolase
   N-(4-aminobenzoyl)-L-glutamate + H2O <-> 4-aminobenzoate + L-glutamate(1-)  (cytosol)
   Genes: CEFGEMMK_01970 and CEFGEMMK_01969
   Rhea 35495

115. gamma-glutamylcysteine synthetase, EC 6.3.2.2
   ATP(4-) + L-cysteine zwitterion + L-glutamate(1-) -> ADP(3-) + L-gamma-glutamyl-L-cysteinate(1-) + hydron + phosphate  (cytosol)
   Genes: CEFGEMMK_03447
   Rhea 13285

116. glutathione synthetase, EC 6.3.2.3
   ATP(4-) + L-gamma-glutamyl-L-cysteinate(1-) + glycine -> ADP(3-) + glutathionate(1-) + hydron + phosphate  (cytosol)
   Genes: CEFGEMMK_03735
   Rhea 13557

117. nicotinamide-nucleotide amidase, EC 3.5.1.42
   H2O + NMN(-) -> ammonium + nicotinate D-ribonucleotide(2-)  (cytosol)
   Genes: CEFGEMMK_03459
   Rhea 12400

118. NAD synthase (nh3), EC 6.3.1.5, 6.3.5.1
   ATP(4-) + deamido-NAD(2-) + ammonium -> adenosine 5'-monophosphate(2-) + hydron + NAD(1-) + diphosphate(3-)  (cytosol)
   Genes: CEFGEMMK_02300
   Rhea 21188

119. 1-Deoxy-D-xylulose kinase, EC 2.7.1
   ATP(4-) + 1-deoxy-D-xylulose -> ADP(3-) + 1-deoxy-D-xylulose 5-phosphate(2-) + hydron  (cytosol)
   Genes: CEFGEMMK_04368
   Rhea 27990

120. 3-methyl-2-oxobutanoate hydroxymethyltransferase, EC 2.1.2.11
   3-methyl-2-oxobutanoate + H2O + (6R)-5,10-methylenetetrahydrofolate(2-) -> 2-dehydropantoate + (6S)-5,6,7,8-tetrahydrofolate(2-)  (cytosol)
   Genes: CEFGEMMK_00132
   Rhea 11824

121. thiamine kinase, EC 2.7.1.89
   ATP(4-) + thiamine(1+) -> ADP(3-) + hydron + thiamine(1+) monophosphate(2-)  (cytosol)
   Genes: CEFGEMMK_01408
   Rhea 12012

122. Chorismate pyruvate lyase, EC 4.1.3.40
   chorismate(2-) -> 4-hydroxybenzoate + pyruvate  (cytosol)
   Genes: CEFGEMMK_04962 or CEFGEMMK_01398
   Rhea 16505

123. L-aspartate oxidase
   L-aspartate(1-) + ubiquinone-8 -> hydron + iminoaspartate + ubiquinol-8  (cytosol)
   Genes: CEFGEMMK_03337
   Rhea 28683

124. quinolinate synthase, EC 2.5.1.72
   glycerone phosphate(2-) + iminoaspartate -> 2 H2O + phosphate + quinolinate(2-)  (cytosol)
   Genes: CEFGEMMK_00774
   Rhea 25888

125. L-aspartate oxidase, EC 1.5.99
   L-aspartate(1-) + fumarate(2-) -> hydron + iminoaspartate + succinate(2-)  (cytosol)
   Genes: CEFGEMMK_03337
   Rhea 30043

126. L-aspartate oxidase
   L-aspartate(1-) + menaquinone-8 -> hydron + iminoaspartate + menaquinol-8  (cytosol)
   Genes: CEFGEMMK_03337
   Rhea 29191

127. L-aspartate oxidase, EC 1.4.3.16
   L-aspartate(1-) + dioxygen -> hydrogen peroxide + hydron + iminoaspartate  (cytosol)
   Genes: CEFGEMMK_03337
   Rhea 25876

128. 2,3-dihydroxybenzoylserine hydrolase
   N-(2,3-dihydroxybenzoyl)-L-serinate + H2O -> 2,3-dihydroxybenzoate + L-serine  (cytosol)

129. NMN nucleosidase, EC 3.2.2.14
   H2O + NMN(-) -> hydron + nicotinamide + D-ribofuranose 5-phosphate(2-)  (cytosol)
   Rhea 23140

130. adenosylmethionine-8-amino-7-oxononanoate transaminase, EC 2.6.1.62
   (8S)-8-amino-7-oxononanoic acid zwitterion + (S)-S-adenosyl-L-methionine <-> S-adenosyl-4-methylthio-2-oxobutanoate + (7R,8S)-7,8-diammoniononanoate  (cytosol)
   Genes: CEFGEMMK_00846

131. dethiobiotin synthase, EC 6.3.3.3
   ATP(4-) + CO2 + (7R,8S)-7,8-diammoniononanoate -> ADP(3-) + (4R,5S)-dethiobiotin(1-) + 3 hydron + phosphate  (cytosol)
   Genes: CEFGEMMK_00850
   Rhea 15805

132. glutathione hydralase (periplasmic), EC 3.4.19, 3.4.19.13
   glutathionate(1-) + H2O -> L-cysteinylglycine zwitterion + L-glutamate(1-)  (periplasm)
   Genes: CEFGEMMK_04204
   Rhea 28807

133. Malonyl-CoA methyltransferase
   (S)-S-adenosyl-L-methionine + malonyl-CoA(5-) -> S-adenosyl-L-homocysteine zwitterion + malonyl-CoA methyl ester(4-)  (cytosol)
   Genes: CEFGEMMK_00849

134. tyrosine lyase, EC 4.1.99.19
   (S)-S-adenosyl-L-methionine + NADPH(4-) + L-tyrosine -> p-cresol + 5'-deoxyadenosine + dehydroglycinate + hydron + L-methionine + NADP(3-)  (cytosol)
   Genes: CEFGEMMK_04904

135. carboxy-S-adenosyl-L-methionine synthase
   (S)-S-adenosyl-L-methionine + prephenate(2-) -> S-adenosyl-S-carboxymethyl-L-homocysteine dizwitterion + H2O + keto-phenylpyruvate  (cytosol)
   Genes: CEFGEMMK_02436

136. 4-Hydroxy-L-threonine kinase, EC 2.7.1
   4-hydroxy-L-threonine + ATP(4-) -> ADP(3-) + hydron + 4-(phosphonatooxy)-L-threonine(2-)  (cytosol)
   Genes: CEFGEMMK_00002
   Rhea 28787

137. GTP cyclohydrolase II (25drapp), EC 3.5.4.25
   GTP(4-) + 3 H2O -> 2,5-diamino-6-(1-D-ribosylamino)pyrimidin-4(3H)-one 5'-phosphate(2-) + formate + 2 hydron + diphosphate(3-)  (cytosol)
   Genes: CEFGEMMK_02039

138. GTP diphosphokinase, EC 2.7.6.5
   ATP(4-) + GTP(4-) -> adenosine 5'-monophosphate(2-) + guanosine 3'-diphosphate 5'-triphosphate(7-) + hydron  (cytosol)
   Genes: CEFGEMMK_03548
   Rhea 22088

139. guanosine 3'-diphosphate 5'-triphosphate 3'-diphosphatase, EC 3.1.7.2
   guanosine 3'-diphosphate 5'-triphosphate(7-) + H2O -> GTP(4-) + diphosphate(3-)  (cytosol)
   Genes: CEFGEMMK_04448
   Rhea 33055

140. GTP cyclohydrolase I, EC 3.5.4.16
   GTP(4-) + H2O -> 7,8-dihydroneopterin 3'-triphosphate(4-) + formate + hydron  (cytosol)
   Genes: CEFGEMMK_02929
   Rhea 17473

141. Dihydroneopterin triphosphate pyrophosphatase, EC 3.6.1.67
   7,8-dihydroneopterin 3'-triphosphate(4-) + H2O -> 7,8-dihydroneopterin 3'-phosphate(2-) + hydron + diphosphate(3-)  (cytosol)
   Genes: CEFGEMMK_02431 or CEFGEMMK_00099
   Rhea 25302

142. dihydroneopterin triphosphate 2'-epimerase, EC 5.1.99.
   7,8-dihydroneopterin 3'-triphosphate(4-) <-> 7,8-dihydromonapterin 3-triphosphate(4-)  (cytosol)
   Genes: CEFGEMMK_03074
   Rhea 28346

143. 6-carboxy-5,6,7,8-tetrahydropterin synthase, EC 4.1.2.50
   7,8-dihydroneopterin 3'-triphosphate(4-) + H2O -> acetaldehyde + 5,6,7,8-tetrahydropterin-6-carboxylate + hydron + triphosphate(4-)  (cytosol)
   Genes: CEFGEMMK_03525
   Rhea 27966

144. guanosine-3',5'-bis(diphosphate) 3'-diphosphatase, EC 3.1.7.2
   H2O + guanosine 3',5'-bis(diphosphate)(6-) -> GDP(3-) + diphosphate(3-)  (cytosol)
   Genes: CEFGEMMK_04448
   Rhea 14253

145. GDP diphosphokinase, EC 2.7.6.5
   ATP(4-) + GDP(3-) -> adenosine 5'-monophosphate(2-) + hydron + guanosine 3',5'-bis(diphosphate)(6-)  (cytosol)
   Genes: CEFGEMMK_03548 or CEFGEMMK_04448
   Rhea 28098

Genes: CEFGEMMK_00951, CEFGEMMK_03314, CEFGEMMK_00449, CEFGEMMK_03827, CEFGEMMK_02221, CEFGEMMK_00920, CEFGEMMK_04712, CEFGEMMK_03200, CEFGEMMK_04284, CEFGEMMK_00457, CEFGEMMK_04704, CEFGEMMK_04911, CEFGEMMK_00170, CEFGEMMK_04907, CEFGEMMK_04437, CEFGEMMK_03183, CEFGEMMK_02196, CEFGEMMK_01025, CEFGEMMK_05316, CEFGEMMK_00662, CEFGEMMK_02797, CEFGEMMK_03375, CEFGEMMK_03040, CEFGEMMK_03036, CEFGEMMK_00619, CEFGEMMK_00618, CEFGEMMK_00482, CEFGEMMK_04727, CEFGEMMK_00790, CEFGEMMK_00695, CEFGEMMK_00152, CEFGEMMK_00456, CEFGEMMK_01621, CEFGEMMK_03505, CEFGEMMK_00107, CEFGEMMK_03002, CEFGEMMK_04432, CEFGEMMK_00169, CEFGEMMK_02039, CEFGEMMK_03082, CEFGEMMK_03498, CEFGEMMK_02375, CEFGEMMK_04122, CEFGEMMK_01398, CEFGEMMK_04962, CEFGEMMK_00661, CEFGEMMK_03548, CEFGEMMK_00510, CEFGEMMK_03195, CEFGEMMK_01204, CEFGEMMK_04963, CEFGEMMK_04888, CEFGEMMK_03967, CEFGEMMK_00102, CEFGEMMK_00028, CEFGEMMK_03459, CEFGEMMK_02329, CEFGEMMK_00129, CEFGEMMK_00850, CEFGEMMK_03447, CEFGEMMK_02300, CEFGEMMK_02645, CEFGEMMK_02644, CEFGEMMK_00452, CEFGEMMK_04368, CEFGEMMK_03327, CEFGEMMK_00054, CEFGEMMK_00405, CEFGEMMK_00605, CEFGEMMK_00132, CEFGEMMK_01408, CEFGEMMK_00609, CEFGEMMK_04355, CEFGEMMK_02929, CEFGEMMK_03086, CEFGEMMK_03337, CEFGEMMK_03957, CEFGEMMK_00774, CEFGEMMK_02048, CEFGEMMK_01516, CEFGEMMK_04743, CEFGEMMK_03524, CEFGEMMK_03523, CEFGEMMK_04448, CEFGEMMK_02431, CEFGEMMK_00099, CEFGEMMK_00393, CEFGEMMK_03074, CEFGEMMK_04705, CEFGEMMK_03506, CEFGEMMK_01049, CEFGEMMK_02160, CEFGEMMK_00048, CEFGEMMK_02643, CEFGEMMK_03712, CEFGEMMK_02343, CEFGEMMK_01935, CEFGEMMK_00461, CEFGEMMK_04670, CEFGEMMK_00846, CEFGEMMK_03735, CEFGEMMK_04766, CEFGEMMK_04749, CEFGEMMK_03035, CEFGEMMK_00131, CEFGEMMK_03676, CEFGEMMK_04130, CEFGEMMK_00637, CEFGEMMK_00617, CEFGEMMK_04734, CEFGEMMK_03091, CEFGEMMK_00157, CEFGEMMK_02930, CEFGEMMK_00392, CEFGEMMK_04839, CEFGEMMK_04204, CEFGEMMK_00849, CEFGEMMK_00480, CEFGEMMK_05111, CEFGEMMK_03525, CEFGEMMK_03038, CEFGEMMK_03693, CEFGEMMK_01970, CEFGEMMK_01969, CEFGEMMK_03039, CEFGEMMK_03037, CEFGEMMK_02245, CEFGEMMK_04904, CEFGEMMK_02436, CEFGEMMK_00002, CEFGEMMK_00686, CEFGEMMK_03692, CEFGEMMK_03882